AGORA2 Staphylococcus aureus M1481: Valine, leucine, and isoleucine metabolism
Organism: Staphylococcus aureus M1481
33 reactions and 26 genes.

1. (S)-2-methylbutanoyl-CoA:enzyme N6-(dihydrolipoyl)lysine S-(2-methylbutanoyl)transferase (2MEBCOADH), EC 2.3.1.168
   2-methylbutanoyl-CoA(4-) + dihydrolipoamide <=> S-(2-Methylbutanoyl)-dihydrolipoamide + CoA  (cytosol)
   Genes: UEA_RS08805

2. 3-methylbutanoyl-CoA:enzyme N6-(dihydrolipoyl)lysine (3MEBCOADH), EC 2.3.1.168
   dihydrolipoamide + Isovaleryl-CoA <=> S-(2-Methylbutanoyl)-dihydrolipoamide + CoA  (cytosol)
   Genes: UEA_RS08805

3. LPAMMBT2, EC 1.2.4.4
   2-Methyl-1-hydroxybutyl-TPP + lipoamide <=> S-(2-Methylbutanoyl)-dihydrolipoamide + Thiamine diphosphate  (cytosol)
   Genes: UEA_RS08810 and UEA_RS08815

4. Branched-chain alpha-keto acid dehydrogenase, E1 component, beta subunit (EC 1.2.4.4) (3MOBDC2)
   3-methyl-2-oxobutanoate + H+ + Thiamine diphosphate => 2-Methyl-1-hydroxypropyl-TPP + CO2  (cytosol)
   Genes: UEA_RS08810 and UEA_RS08815

5. LPAMMPT, EC 1.2.4.4
   2-Methyl-1-hydroxypropyl-TPP + lipoamide <=> S-(2-Methylpropanoyl)-dihydrolipoamide + Thiamine diphosphate  (cytosol)
   Genes: UEA_RS08810 and UEA_RS08815

6. 2-methylpropanoyl-coa[c]:enzyme N6-(dihydrolipoyl)lysine (DHLCOALT), EC 2.3.1.168
   dihydrolipoamide + isobutyryl-CoA(4-) <=> S-(2-Methylpropanoyl)-dihydrolipoamide + CoA  (cytosol)
   Genes: UEA_RS08805

7. 3 methyl 2 oxopentanoate decarboxylase (3MOPDC2), EC 1.2.4.4
   3-methyl-2-oxopentanoate + H+ + Thiamine diphosphate => 2-Methyl-1-hydroxybutyl-TPP + CO2  (cytosol)
   Genes: UEA_RS08815 and UEA_RS08810

8. 4-methyl-2-oxopentanoate decarboxylase (4MOPDC2), EC 1.2.4.4
   4-methyl-2-oxopentanoate + H+ + Thiamine diphosphate => 3-Methyl-1-hydroxybutyl-TPP + CO2  (cytosol)
   Genes: UEA_RS08810 and UEA_RS08815

9. LPAMMBT, EC 1.2.4.4
   3-Methyl-1-hydroxybutyl-TPP + lipoamide <=> S-(3-Methylbutanoyl)-dihydrolipoamide + Thiamine diphosphate  (cytosol)
   Genes: UEA_RS08815 and UEA_RS08810

10. (S)-2-Aceto-2-hydroxybutanoate pyruvate-lyase (carboxylating) (ACHBPL), EC 2.2.1.6
   2-Oxobutanoate + Hydroxy ethyl Thiamin diphosphate <=> (S)-2-Aceto-2-hydroxybutanoate + Thiamine diphosphate  (cytosol)
   Genes: 1158497.3.1525_6.peg or 1158497.3.1526_7.peg

11. (S)-2-Aceto-2-hydroxybutanoate isomerase (2AHBUTI), EC 1.1.1.86, 5.4.99.3
   (S)-2-Aceto-2-hydroxybutanoate <=> (R)-3-Hydroxy-3-methyl-2-oxopentanoate  (cytosol)
   Genes: UEA_RS11755

12. (R)-2,3-Dihydroxy-3-methylpentanoate:NADP+ oxidoreductase (23DHMPO), EC 1.1.1.86
   (R)-2,3-Dihydroxy-3-methylpentanoate + NADP+ <=> (R)-3-Hydroxy-3-methyl-2-oxopentanoate + H+ + NADPH  (cytosol)
   Genes: UEA_RS11755

13. ketol-acid reductoisomerase (2-Acetolactate) (KARA2), EC 1.1.1.86
   (S)-2-Aceto-2-hydroxybutanoate + H+ + NADPH <=> (R)-2,3-Dihydroxy-3-methylpentanoate + NADP+  (cytosol)
   Genes: 1158497.3.1527.peg

14. Dihydroxy-acid dehydratase (2,3-dihydroxy-3-methylpentanoate) (DHAD2), EC 4.2.1.9
   (R)-2,3-Dihydroxy-3-methylpentanoate => 3-methyl-2-oxopentanoate + H2O  (cytosol)
   Genes: 1158497.3.1524.peg

15. Isoleucine Transaminase (ILETA), EC 2.6.1.42
   2-Oxoglutarate + L-isoleucine <=> 3-methyl-2-oxopentanoate + L-glutamate  (cytosol)
   Genes: 1158497.3.38_18.peg

16. Leucine Transaminase (LEUTA), EC 2.6.1.42, 2.6.1.6, 2.6.1.67
   2-Oxoglutarate + L-leucine <=> 4-methyl-2-oxopentanoate + L-glutamate  (cytosol)
   Genes: 1158497.3.38_18.peg

17. Valine Transaminase (VALTA), EC 2.6.1.42, 2.6.1.6
   2-Oxoglutarate + L-valine <=> 3-methyl-2-oxobutanoate + L-glutamate  (cytosol)
   Genes: 1158497.3.38_18.peg

18. 3-methyl-2-oxobutanoate synthase (3MOBS), EC 2.3.3.13, 4.1.3.12
   3-Carboxy-3-hydroxy-4-methylpentanoate + CoA + H+ <=> 3-methyl-2-oxobutanoate + Acetyl-CoA + H2O  (cytosol)
   Genes: 1158497.3.1528.peg

19. pyruvatethiamin diphosphate acetaldehydetransferase (ACLS_a), EC 2.2.1.6
   H+ + Pyruvate + Thiamine diphosphate => CO2 + Hydroxy ethyl Thiamin diphosphate  (cytosol)
   Genes: UEA_RS15880 or (UEA_RS11745 and UEA_RS11750) or UEA_RS12540 or (UEA_RS06725 and UEA_RS06720)

20. 2-Acetolactate pyruvate-lyase (carboxylating) (ACLS_b), EC 2.2.1.6
   (S)-2-Acetolactate + Thiamine diphosphate <=> Hydroxy ethyl Thiamin diphosphate + Pyruvate  (cytosol)
   Genes: 1158497.3.1525_6.peg or 1158497.3.1526_7.peg

21. Lipoamide synthase (LPAMS), EC 1.2.4.1
   S-Acetyldihydrolipoamide + Thiamine diphosphate => Hydroxy ethyl Thiamin diphosphate + lipoamide  (cytosol)
   Genes: UEA_RS06720 and UEA_RS06725

22. (S)-2-methylbutanoyl-CoA:oxygen 2,3-oxidoreductase (ACOAD20), EC 1.3.8.1
   2 2-methylbutanoyl-CoA(4-) + O2 => 2 2-methylcrotonoyl-CoA(4-) + 2 H2O  (cytosol)
   Genes: UEA_RS12905 or UEA_RS15815

23. dihydroxy-acid dehydratase (2,3-dihydroxy-3-methylbutanoate) (DHAD1), EC 4.2.1.9
   (R)-2,3-Dihydroxy-3-methylbutanoate => 3-methyl-2-oxobutanoate + H2O  (cytosol)
   Genes: 1158497.3.1524.peg

24. 3 hydroxyisobutyrate dehydrogenase (HIBD), EC 1.1.1.31
   3-hydroxy-2-methylpropanoate + NAD+ => 2-methyl-3-oxopropanoate + H+ + NADH  (cytosol)
   Genes: UEA_RS13205 or UEA_RS16090

25. (2R,3S)-3-methylmalate:NAD+ oxidoreductase (IPMD2)
   D-erythro-3-Methylmalate + NAD+ => 2-Oxobutanoate + CO2 + NADH  (cytosol)
   Genes: 1158497.3.1529.peg

26. 3-isopropylmalate dehydrogenase (EC 1.1.1.85) (IPMDr)
   3-Carboxy-2-hydroxy-4-methylpentanoate + NAD+ <=> 3-Carboxy-4-methyl-2-oxopentanoate + H+ + NADH  (cytosol)
   Genes: 1158497.3.1529.peg

27. 2-Oxo-4-methyl-3-carboxypentanoate decarboxylation (OMCDC), EC 1.1.1.85
   3-Carboxy-4-methyl-2-oxopentanoate + H+ => 4-methyl-2-oxopentanoate + CO2  (cytosol)

28. 3-isopropylmalate dehydratase (IPPMIa), EC 4.2.1.33
   3-Carboxy-2-hydroxy-4-methylpentanoate <=> 2-Isopropylmaleate + H2O  (cytosol)
   Genes: 1158497.3.1530_15.peg or 1158497.3.1531_16.peg

29. 2-isopropylmalate hydratase (IPPMIb), EC 4.2.1.33
   2-Isopropylmaleate + H2O <=> 3-Carboxy-3-hydroxy-4-methylpentanoate  (cytosol)
   Genes: 1158497.3.1530_15.peg or 1158497.3.1531_16.peg

30. ketol-acid reductoisomerase (2,3-dihydroxy-3-methylbutanoate) (KARA1), EC 1.1.1.86
   (R)-2,3-Dihydroxy-3-methylbutanoate + NADP+ <=> (S)-2-Acetolactate + H+ + NADPH  (cytosol)
   Genes: 1158497.3.1527.peg

31. (S)-2-Acetolactate isomerase (ALACI), EC 5.4.99.3, 1.1.1.86
   (S)-2-Acetolactate <=> 2-Oxo-3-hydroxyisovalerate  (cytosol)
   Genes: 1158497.3.1527.peg

32. ketol-acid reductoisomerase (2,3-dihydroxy-3-methylbutanoate) (KARA3), EC 1.1.1.86
   (R)-2,3-Dihydroxy-3-methylbutanoate + NADP+ <=> 2-Oxo-3-hydroxyisovalerate + H+ + NADPH  (cytosol)
   Genes: 1158497.3.1527.peg

33. 2-Methylacetyl-CoA thiolase (MACCOAT), EC 2.3.1.16
   2-methylacetoacetyl-CoA(4-) + CoA => Acetyl-CoA + Propanoyl-CoA  (cytosol)
   Genes: UEA_RS16685 or UEA_RS04405 or UEA_RS16085